One subsystem of AGORA2 Enterococcus durans ATCC 6056, a genome-scale metabolic model of Enterococcus durans ATCC 6056, version 2.01: 7 reactions and 13 genes.

1. b-galactosidase, EC 3.2.1.23
   H2O + Lactose -> D-Galactose + D-glucose  (cytosol)
   Genes: g.29871.CDS.2863 or (g.29871.CDS.2487 or g.29871.CDS.2261 or g.29871.CDS.1817) or g.29871.CDS.2239 or (g.29871.CDS.2261 or g.29871.CDS.2487 or g.29871.CDS.1817)

2. Galactokinase, EC 2.7.1.6
   ATP + D-Galactose -> ADP + D-galactopyranose 1-phosphate + H+  (cytosol)
   Genes: g.29871.CDS.92

3. Galactose-1-Phosphate Uridylyltransferase, EC 2.7.7.10, 2.7.7.64
   D-galactopyranose 1-phosphate + H+ + UTP <-> Diphosphate + UDP-D-galactose(2-)  (cytosol)
   Genes: g.29871.CDS.1025

4. UDPglucose 4-Epimerase, EC 5.1.3.2
   UDPglucose <-> UDP-D-galactose(2-)  (cytosol)
   Genes: g.29871.CDS.1006 or g.29871.CDS.527

5. UDPglucose-Hexose-1-Phosphate Uridylyltransferase, EC 2.7.7.12
   D-galactopyranose 1-phosphate + UDPglucose <-> D-Glucose 1-phosphate + UDP-D-galactose(2-)  (cytosol)

6. UTP-Glucose-1-Phosphate Uridylyltransferase, EC 2.7.7.9
   D-Glucose 1-phosphate + H+ + UTP <-> Diphosphate + UDPglucose  (cytosol)
   Genes: g.29871.CDS.1414 or g.29871.CDS.1552

7. Tagatose-bisphosphate aldolase, EC 4.1.2.40
   D-Tagatose 1,6-biphosphate <-> Dihydroxyacetone phosphate + Glyceraldehyde 3-phosphate  (cytosol)
   Genes: g.29871.CDS.606 or g.29871.CDS.1228

Subsystem: Galactose metabolism